Phospholipid Biosynthesis CL(12:0/14:1(11Z)/22:1(11Z)/22:1(9Z)) (PW758058)

Organism: Escherichia coli
Category: Metabolic

Summary
Phospholipids are membrane components in E. coli. The major phospholipids of E. coli are phosphatidylethanolamine, phosphatidylglycerol and cardiolipin. All phospholipids contain sn-glycerol-3-phosphate esterified with fatty acids at the sn-1 and sn-2 positions. The reaction starts from a glycerone phosphate (dihydroxyacetone phosphate) produced in glycolysis. The glycerone phosphate is transformed to a sn-glycerol 3-phosphate (glycerol 3 phosphate) by NADPH driven glycerol-3-phosphate dehydrogenase. Sn-glycerol 3-phosphate is transformed to a 1-acyl-sn-glycerol 3-phosphate(1-oleyl-2-lyso-phosphatidate , 1-palmitoylglycerol 3-phosphate , 1-stearoyl-sn-glycerol 3-phosphate). This can be achieve by a sn-glycerol-3-phosphate 1-0-acyltransferase that interacts either with a long-chain acyl-CoA or with an acyl-[acp]. The 1-acyl-sn-glycerol 3-phosphate is transformed into a 1,2-diacyl-sn-glycerol 3-phosphate through a 1-acylglycerol-3-phosphate O-acyltransferase. This compound is then converted into a CPD-diacylglycerol through a CTP (phosphatidate cytididyltransferase. CPD-diacylglycerol can be transformed either to a L-1-phosphatidylserine or a L-1-phosphatidylglycerol-phosphate through a phosphatidylserine synthase or a phosphatidylglycerophosphate synthase respectively. The L-1-phosphatidylserine transforms into L-1-phosphatidylethanolamine through a phosphatidylserine decarboxylase, o the other hand L-1-phosphatidylglycerol-phosphate gets transformed into a L-1-phosphatidyl-glycerol through a phosphatidylglycerophosphatase. These 2 products combines produce a cardiolipin and a ethanolamine. The L-1 phosphatidyl-glycerol can also interact with cardiolipin synthase resulting in a glycerol and a cardiolipin.

References
PMID 26443744